Cardiolipin Biosynthesis CL(20:5(5Z,8Z,11Z,14Z,17Z)/18:4(6Z,9Z,12Z,15Z)/16:1(9Z)/16:1(9Z)) (SMP0326842)

Organism: Mus musculus
Category: Metabolite Pathway / Metabolic

Summary:
Cardiolipin (CL) is an important component of the inner mitochondrial membrane where it constitutes about 20% of the total lipid composition. It is essential for the optimal function of numerous enzymes that are involved in mitochondrial energy metabolism (Wikipedia). Cardiolipin biosynthesis occurs mainly in the mitochondria, but there also exists an alternative synthesis route for CDP-diacylglycerol that takes place in the endoplasmic reticulum. This second route may supplement this pathway. All membrane-localized enzymes are coloured dark green in the image. First, dihydroxyacetone phosphate (or glycerone phosphate) from glycolysis is used by the cytosolic enzyme glycerol-3-phosphate dehydrogenase [NAD(+)] to synthesize sn-glycerol 3-phosphate. Second, the mitochondrial outer membrane enzyme glycerol-3-phosphate acyltransferase esterifies an acyl-group to the sn-1 position of sn-glycerol 3-phosphate to form 1-acyl-sn-glycerol 3-phosphate (lysophosphatidic acid or LPA). Third, the enzyme 1-acyl-sn-glycerol-3-phosphate acyltransferase converts LPA into phosphatidic acid (PA or 1,2-diacyl-sn-glycerol 3-phosphate) by esterifying an acyl-group to the sn-2 position of the glycerol backbone. PA is then transferred to the inner mitochondrial membrane to continue cardiolipin synthesis. Fourth, magnesium-dependent phosphatidate cytidylyltransferase catalyzes the conversion of PA into CDP-diacylglycerol. Fifth, CDP-diacylglycerol--glycerol-3-phosphate 3-phosphatidyltransferase synthesizes phosphatidylglycerophosphate (PGP). Sixth, phosphatidylglycerophosphatase and protein-tyrosine phosphatase dephosphorylates PGP to form phosphatidylglycerol (PG). Last, cardiolipin synthase catalyzes the synthesis of cardiolipin by transferring a phosphatidyl group from a second CDP-diacylglycerol to PG. It requires a divalent metal cation cofactor.

Reactions among these elements:
1. Dihydroxyacetone phosphate + NADH => Glycerol 3-phosphate + NAD; enzyme: Glycerol-3-phosphate dehydrogenase [NAD(+)], cytoplasmic (Gpd1)
2. Eicosapentaenoyl-CoA + Glycerol 3-phosphate => Coenzyme A + LysoPA(20:5(5Z,8Z,11Z,14Z,17Z)/0:0); enzyme: Glycerol-3-phosphate acyltransferase (Gpam)

Proteins:
Glycerol-3-phosphate dehydrogenase [NAD(+)], cytoplasmic (Gpd1, P13707); Glycerol-3-phosphate dehydrogenase [NAD(+)], cytoplasmic (Gpd1, Q5DTS5); 1-Acyl-sn-glycerol-3-phosphate acyltransferase epsilon (Agpat5, Q9D1E8); 1-acyl-sn-glycerol-3-phosphate acyltransferase epsilon (Agpat5, Q8CGN6); Phosphatidate cytidylyltransferase 2 (Cds2, Q99L43); Phosphatidate cytidylyltransferase 2 (Cds2, Q6NSU1); CDP-diacylglycerol--glycerol-3-phosphate 3-phosphatidyltransferase, mitochondrial (Pgs1, Q8BHF7); CDP-diacylglycerol--glycerol-3-phosphate 3-phosphatidyltransferase, mitochondrial (Pgs1, Q8R4R7); Phosphatidylglycerophosphatase and protein-tyrosine phosphatase 1 (Ptpmt1, Q66GT5); Phosphatidylglycerophosphatase and protein-tyrosine phosphatase 1 (Ptpmt1, Q9D622); Glycerol-3-phosphate acyltransferase; Cardiolipin synthase

Genes in the diagram:
Gpam, Crls1

Metabolites:
CDP-DG(16:1(9Z)/16:1(9Z)); Coenzyme A; Cytidine monophosphate; Cytidine triphosphate; Dihydroxyacetone phosphate; Eicosapentaenoyl-CoA; Glycerol 3-phosphate; Hydrogen Ion; LysoPA(20:5(5Z,8Z,11Z,14Z,17Z)/0:0); NAD; NADH; PA(20:5(5Z,8Z,11Z,14Z,17Z)/18:4(6Z,9Z,12Z,15Z)); PG(16:0/16:0); Phosphate; Pyrophosphate; Stearidonoyl-CoA; Water

References:
PMID 3027100, PMID 3755721, PMID 3015943, PMID 1721057, PMID 16682971, PMID 16141072